SRR9220406.asm1 (Gibbons-Lab/2021_microbiome_course_data): Transport, Outer Membrane Porin (part 1 of 2)
Organism: an organism or community that the file does not name
283 reactions and 12 genes.
The model file names no subsystems; reactions are grouped by the subsystem or pathway that their identifiers have in BiGG, VMH, KEGG or MetaCyc, so a group may be only a fragment of its pathway.

- (R)-Propane-1,2-diol [extracellular space] <-> (R)-Propane-1,2-diol [periplasm]. (R)-Propane-1,2-diol transport via diffusion (extracellular to periplasm), encoded by k141_101_148 or k141_152_131 or k141_197_58 or k141_21_85.
- (S)-Propane-1,2-diol [extracellular space] <-> (S)-Propane-1,2-diol [periplasm]. (S)-Propane-1,2-diol transport via diffusion (extracellular to periplasm), encoded by k141_101_148 or k141_152_131 or k141_197_58 or k141_21_85.
- 2',3'-Cyclic AMP [extracellular space] <-> 2',3'-Cyclic AMP [periplasm]. 23cAMP transport via diffusion (extracellular to periplasm), encoded by k141_101_148 or k141_139_347 or k141_152_131 or k141_197_58 or k141_21_85.
- 2',3'-Cyclic CMP [extracellular space] <-> 2',3'-Cyclic CMP [periplasm]. 23cCMP transport via diffusion (extracellular to periplasm), encoded by k141_101_148 or k141_139_347 or k141_152_131 or k141_197_58 or k141_21_85.
- 2',3'-Cyclic GMP [extracellular space] <-> 2',3'-Cyclic GMP [periplasm]. 23cGMP transport via diffusion (extracellular to periplasm), encoded by k141_101_148 or k141_139_347 or k141_152_131 or k141_197_58 or k141_21_85.
- 2',3'-Cyclic UMP [extracellular space] <-> 2',3'-Cyclic UMP [periplasm]. 23cUMP transport via diffusion (extracellular to periplasm), encoded by k141_101_148 or k141_139_347 or k141_152_131 or k141_197_58 or k141_21_85.
- 2,3-diaminopropionate [extracellular space] <-> 2,3-diaminopropionate [periplasm]. 2,3-diaminopropionate transport via diffusion, encoded by k141_101_148 or k141_139_347 or k141_152_131 or k141_197_58 or k141_21_85.
- Meso-2,6-Diaminoheptanedioate [extracellular space] <-> Meso-2,6-Diaminoheptanedioate [periplasm]. Meso-2,6-Diaminoheptanedioate transport via diffusion (extracellular to periplasm), encoded by k141_101_148 or k141_139_347 or k141_152_131 or k141_197_58 or k141_21_85.
- D-Glycerate 2-phosphate [extracellular space] <-> D-Glycerate 2-phosphate [periplasm]. D Glycerate 2 phosphate transport via diffusion extracellular to periplasm, encoded by k141_101_148 or k141_152_131 or k141_197_58 or k141_21_85.
- 3,4-Dihydroxyphenylacetaldehyde [extracellular space] <-> 3,4-Dihydroxyphenylacetaldehyde [periplasm]. Dihydroxyphenylacetaldehyde transport via diffusion (extracellular to periplasm), encoded by k141_101_148 or k141_139_347 or k141_152_131 or k141_197_58 or k141_21_85.
- 3 AMP [extracellular space] <-> 3 AMP [periplasm]. 3AMP transport via diffusion (extracellular to periplasm), encoded by k141_101_148 or k141_139_347 or k141_152_131 or k141_197_58 or k141_21_85.
- 3 CMP [extracellular space] <-> 3 CMP [periplasm]. 3CMP transport via diffusion (extracellular to periplasm), encoded by k141_101_148 or k141_139_347 or k141_152_131 or k141_197_58 or k141_21_85.
- Guanosine 3 phosphate [extracellular space] <-> Guanosine 3 phosphate [periplasm]. 3GMP transport via diffusion (extracellular to periplasm), encoded by k141_101_148 or k141_139_347 or k141_152_131 or k141_197_58 or k141_21_85.
- L-alanine-D-glutamate-meso-2,6-diaminoheptanedioate [extracellular space] <-> L-alanine-D-glutamate-meso-2,6-diaminoheptanedioate [periplasm]. LalaDgluMdap (tripeptide) transport via diffusion (extracellular to periplasm), encoded by k141_101_148 or k141_139_347 or k141_152_131 or k141_197_58 or k141_21_85.
- 3-Phospho-D-glycerate [extracellular space] <-> 3-Phospho-D-glycerate [periplasm]. 3 Phospho D glycerate transport via diffusion extracellular to periplasm, encoded by k141_101_148 or k141_152_131 or k141_197_58 or k141_21_85.
- 3 UMP [extracellular space] <-> 3 UMP [periplasm]. 3UMP transport via diffusion (extracellular to periplasm), encoded by k141_101_148 or k141_139_347 or k141_152_131 or k141_197_58 or k141_21_85.
- 3 Hydroxyphenylacetic acid C8H8O3 [extracellular space] <-> 3 Hydroxyphenylacetic acid C8H8O3 [periplasm]. 3 hydroxyphenylacetic acid transport via diffusion extracellular to periplasm, encoded by k141_101_148 or k141_152_131 or k141_197_58 or k141_21_85.
- 4-Hydroxyphenylacetaldehyde [extracellular space] <-> 4-Hydroxyphenylacetaldehyde [periplasm]. 4-hydroxyphenylacetaldehyde transport via diffusion (extracellular to periplasm), encoded by k141_101_148 or k141_139_347 or k141_152_131 or k141_197_58 or k141_21_85.
- L-alanine-D-glutamate-meso-2,6-diaminoheptanedioate-D-alanine [extracellular space] <-> L-alanine-D-glutamate-meso-2,6-diaminoheptanedioate-D-alanine [periplasm]. LalaDgluMdapDala (pentapeptide) transport via diffusion (extracellular to periplasm), encoded by k141_101_148 or k141_139_347 or k141_152_131 or k141_197_58 or k141_21_85.
- 4 Hydroxyphenylacetic acid C8H8O3 [extracellular space] <-> 4 Hydroxyphenylacetic acid C8H8O3 [periplasm]. 4 hydroxyphenylacetate transport via diffusion extracellular to periplasm, encoded by k141_101_148 or k141_152_131 or k141_197_58 or k141_21_85.
- 5-Dehydro-D-gluconate [extracellular space] <-> 5-Dehydro-D-gluconate [periplasm]. 5-Dehydro-D-gluconate transport via diffusion (extracellular to periplasm), encoded by k141_101_148 or k141_139_347 or k141_152_131 or k141_197_58 or k141_21_85.
- 5-Methylthio-D-ribose [extracellular space] <-> 5-Methylthio-D-ribose [periplasm]. 5-Methylthio-D-ribose transport via proton diffusion (extracellular to periplasm), encoded by k141_101_148 or k141_152_131 or k141_197_58 or k141_21_85.
- 4-Aminobutanoate [extracellular space] <-> 4-Aminobutanoate [periplasm]. 4-aminobutyrate transport via diffusion (extracellular to periplasm), encoded by k141_101_148 or k141_139_347 or k141_152_131 or k141_197_58 or k141_21_85.
- Acetoacetate [extracellular space] <-> Acetoacetate [periplasm]. Acetoacetate transport via diffusion (extracellular to periplasm), encoded by k141_101_148 or k141_152_131 or k141_197_58 or k141_21_85.
- Acetaldehyde [extracellular space] <-> Acetaldehyde [periplasm]. Acetaldehyde transport via diffusion (extracellular to periplasm), encoded by k141_101_148 or k141_139_347 or k141_152_131 or k141_197_58 or k141_21_85.
- N-Acetyl-D-galactosamine 1-phosphate [extracellular space] <-> N-Acetyl-D-galactosamine 1-phosphate [periplasm]. N-acetyl-D-galactosamine 1-phosphate transport via diffusion (extracellular to periplasm), encoded by k141_101_148 or k141_139_347 or k141_152_131 or k141_197_58 or k141_21_85.
- N-Acetyl-D-galactosamine [extracellular space] <-> N-Acetyl-D-galactosamine [periplasm]. N-acetyl-D-galactosamine transport via diffusion (extracellular to periplasm), encoded by k141_101_148 or k141_139_347 or k141_152_131 or k141_197_58 or k141_21_85.
- N-Acetyl-D-glucosamine 1-phosphate [extracellular space] <-> N-Acetyl-D-glucosamine 1-phosphate [periplasm]. N-acetyl-D-glucosamine 1-phosphate transport via diffusion (extracellular to periplasm), encoded by k141_101_148 or k141_139_347 or k141_152_131 or k141_197_58 or k141_21_85.
- N-Acetyl-D-glucosamine [extracellular space] <-> N-Acetyl-D-glucosamine [periplasm]. N-Acetyl-D-glucosamine transport via diffusion (extracellular to periplasm), encoded by k141_101_148 or k141_139_347 or k141_152_131 or k141_197_58 or k141_21_85.
- N-Acetyl-D-mannosamine [extracellular space] <-> N-Acetyl-D-mannosamine [periplasm]. N-acetyl-D-mannosamine transport via diffusion (extracellular to periplasm), encoded by k141_101_148 or k141_139_347 or k141_152_131 or k141_197_58 or k141_21_85.
- N-Acetylmuramate [extracellular space] -> N-Acetylmuramate [periplasm]. N-acetylmuramate transport via diffusion (extracellular to periplasm), encoded by k141_101_148 or k141_139_347 or k141_152_131 or k141_197_58 or k141_21_85.
- Cis-Aconitate [extracellular space] <-> Cis-Aconitate [periplasm]. Cisaconitat transport via diffusion extracellular to periplasm, encoded by k141_101_148 or k141_152_131 or k141_197_58 or k141_21_85.
- O-Acetyl-L-serine [extracellular space] <-> O-Acetyl-L-serine [periplasm]. O-Acetyl-L-serine transport via diffusion (extracellular to periplasm), encoded by k141_101_148 or k141_139_347 or k141_152_131 or k141_197_58 or k141_21_85.
- Acetate [extracellular space] <-> Acetate [periplasm]. Acetate transport via diffusion (extracellular to periplasm), encoded by k141_101_148 or k141_139_347 or k141_152_131 or k141_197_58 or k141_21_85.
- Adenine [extracellular space] <-> Adenine [periplasm]. Adenine transport via diffusion (extracellular to periplasm), encoded by k141_101_148 or k141_139_347 or k141_152_131 or k141_197_58 or k141_21_85.
- 2-Aminoethylphosphonate [extracellular space] <-> 2-Aminoethylphosphonate [periplasm]. AEP transport via diffusion extracellular to periplasm, encoded by k141_101_148 or k141_152_131 or k141_197_58 or k141_21_85.
- Agmatine [extracellular space] <-> Agmatine [periplasm]. Agmatine transport via diffusion (extracellular to periplasm), encoded by k141_101_148 or k141_139_347 or k141_152_131 or k141_197_58 or k141_21_85.
- Aminoimidazole-riboside [extracellular space] <-> Aminoimidazole-riboside [periplasm]. Aminoimidazole riboside transport via diffusion extracellular to periplasm, encoded by k141_101_148 or k141_152_131 or k141_197_58 or k141_21_85.
- 2-Oxoglutarate [extracellular space] <-> 2-Oxoglutarate [periplasm]. Alpha-ketoglutarate transport via diffusion (extracellular to periplasm), encoded by k141_101_148 or k141_139_347 or k141_152_131 or k141_197_58 or k141_21_85.
- D-Alanyl-D-alanine [extracellular space] <-> D-Alanyl-D-alanine [periplasm]. D-alanyl-D-alanine (DalaDala) transport via diffusion (extracellular to periplasm), encoded by k141_101_148 or k141_139_347 or k141_152_131 or k141_197_58 or k141_21_85.
- L-Alanine [extracellular space] <-> L-Alanine [periplasm]. L-alanine transport via diffusion (extracellular to periplasm), encoded by k141_101_148 or k141_139_347 or k141_152_131 or k141_197_58 or k141_21_85.
- Allantoin [extracellular space] <-> Allantoin [periplasm]. Allantoin transport via diffusion (extracellular to periplasm), encoded by k141_101_148 or k141_152_131 or k141_197_58 or k141_21_85.
- D-Allose [extracellular space] <-> D-Allose [periplasm]. Allose transport via diffusion (extracellular to periplasm), encoded by k141_101_148 or k141_139_347 or k141_152_131 or k141_197_58 or k141_21_85.
- AMP [extracellular space] <-> AMP [periplasm]. AMP transport via diffusion (extracellular to periplasm), encoded by k141_101_148 or k141_139_347 or k141_152_131 or k141_197_58 or k141_21_85.
- N-Acetyl-D-glucosamine(anhydrous)N-Acetylmuramic acid [extracellular space] <-> N-Acetyl-D-glucosamine(anhydrous)N-Acetylmuramic acid [periplasm]. GlcNAc-anhMurNAc transport via diffusion (extracellular to periplasm), encoded by k141_101_148 or k141_139_347 or k141_152_131 or k141_197_58 or k141_21_85.
- Arbutin [extracellular space] -> Arbutin [periplasm]. Arbutin transport via diffusion (extracellular to periplasm), encoded by k141_101_148 or k141_152_131 or k141_197_58 or k141_21_85.
- L-Arabinose [extracellular space] <-> L-Arabinose [periplasm]. L-arabinose transport via diffusion (extracellular to periplasm), encoded by k141_101_148 or k141_139_347 or k141_152_131 or k141_197_58 or k141_21_85.
- L-Arginine [extracellular space] <-> L-Arginine [periplasm]. L-arginine transport via diffusion (extracellular to periplasm), encoded by k141_101_148 or k141_139_347 or k141_152_131 or k141_197_58 or k141_21_85.
- L-Ascorbate [extracellular space] <-> L-Ascorbate [periplasm]. L-ascorbate transport via diffusion (extracellular to periplasm), encoded by k141_101_148 or k141_139_347 or k141_152_131 or k141_197_58 or k141_21_85.
- L-Asparagine [extracellular space] <-> L-Asparagine [periplasm]. L-asparagine transport via diffusion (extracellular to periplasm), encoded by k141_101_148 or k141_139_347 or k141_152_131 or k141_197_58 or k141_21_85.
- Arsenite [extracellular space] <-> Arsenite [periplasm]. Arsenite transport via diffusion (extracellular to periplasm), encoded by k141_101_148 or k141_139_347 or k141_152_131 or k141_197_58 or k141_21_85.
- L-Aspartate [extracellular space] <-> L-Aspartate [periplasm]. L-aspartate transport via diffusion (extracellular to periplasm), encoded by k141_101_148 or k141_139_347 or k141_152_131 or k141_197_58 or k141_21_85.
- Beta-Alanine [extracellular space] <-> Beta-Alanine [periplasm]. Beta-alanine transport via diffusion (extracellular to periplasm), encoded by k141_101_148 or k141_139_347 or k141_152_131 or k141_197_58 or k141_21_85.
- Butanesulfonate [extracellular space] <-> Butanesulfonate [periplasm]. Butanesulfonate transport via diffusion (extracellular to periplasm), encoded by k141_101_148 or k141_139_347 or k141_152_131 or k141_197_58 or k141_21_85.
- Butyrate (n-C4:0) [extracellular space] <-> Butyrate (n-C4:0) [periplasm]. Butyrate transport via diffusion (extracellular to periplasm), encoded by k141_101_148 or k141_139_347 or k141_152_131 or k141_197_58 or k141_21_85.
- Calcium [extracellular space] <-> Calcium [periplasm]. Calcium (Ca+2) transport via diffusion (extracellular to periplasm) (EC 3.6.3.8), encoded by k141_101_148 or k141_139_347 or k141_152_131 or k141_197_58 or k141_21_85.
- Cadmium [extracellular space] <-> Cadmium [periplasm]. Cadmium (Cd+2) transport via diffusion (extracellular to periplasm), encoded by k141_101_148 or k141_139_347 or k141_152_131 or k141_197_58 or k141_21_85.
- Cys Gly [extracellular space] <-> Cys Gly [periplasm]. L-Cysteinylglycine transport via diffusion (extracellular to periplasm), encoded by k141_101_148 or k141_139_347 or k141_152_131 or k141_197_58 or k141_21_85.
- Choline [extracellular space] <-> Choline [periplasm]. Choline transport via diffusion (extracellular to periplasm), encoded by k141_101_148 or k141_139_347 or k141_152_131 or k141_197_58 or k141_21_85.
- N,N'-diacetylchitobiose [extracellular space] <-> N,N'-diacetylchitobiose [periplasm]. Chitobiose transport via diffusion (extracellular to periplasm), encoded by k141_101_148 or k141_152_131 or k141_197_58 or k141_213_64 or k141_21_85.
- Citrate [extracellular space] <-> Citrate [periplasm]. Citrate transport via diffusion (extracellular to periplasm), encoded by k141_101_148 or k141_152_131 or k141_197_58 or k141_21_85.
- Cellobiose [extracellular space] <-> Cellobiose [periplasm]. Cellobiose transport transport via diffusion extracellular to periplasm, encoded by k141_101_148 or k141_152_131 or k141_197_58 or k141_21_85.
- Chloride [extracellular space] <-> Chloride [periplasm]. Chloride (Cl-1) transport via diffusion (extracellular to periplasm), encoded by k141_101_148 or k141_139_347 or k141_152_131 or k141_197_58 or k141_21_85.
- CMP [extracellular space] <-> CMP [periplasm]. CMP transport via diffusion (extracellular to periplasm), encoded by k141_101_148 or k141_139_347 or k141_152_131 or k141_197_58 or k141_21_85.
- Chloramphenicol [extracellular space] <-> Chloramphenicol [periplasm]. Chloramphenicol transport via diffusion (extracellular to periplasm), encoded by k141_101_148 or k141_152_131 or k141_197_58 or k141_21_85.
- CO2 [extracellular space] <-> CO2 [periplasm]. CO2 transport via diffusion (extracellular to periplasm), encoded by k141_101_148 or k141_139_347 or k141_152_131 or k141_197_58 or k141_21_85 (can also be spontaneous).
- Co2+ [extracellular space] <-> Co2+ [periplasm]. Cobalt (Co+2) transport via diffusion (extracellular to periplasm), encoded by k141_101_148 or k141_139_347 or k141_152_131 or k141_197_58 or k141_21_85.
- L-Carnitine [extracellular space] <-> L-Carnitine [periplasm]. L-carnitine transport via diffusion (extracellular to periplasm), encoded by k141_101_148 or k141_139_347 or k141_152_131 or k141_197_58 or k141_21_85.
- Cytosine [extracellular space] <-> Cytosine [periplasm]. Cytosine transport via diffusion (extracellular to periplasm), encoded by k141_101_148 or k141_139_347 or k141_152_131 or k141_197_58 or k141_21_85.
- Copper [extracellular space] <-> Copper [periplasm]. Copper (Cu+2) transport via diffusion (extracellular to periplasm), encoded by k141_101_148 or k141_139_347 or k141_152_131 or k141_197_58 or k141_21_85.
- Cu+ [extracellular space] <-> Cu+ [periplasm]. Copper (Cu+1) transport via diffusion (extracellular to periplasm), encoded by k141_101_148 or k141_139_347 or k141_152_131 or k141_197_58 or k141_21_85.
- Hydrogen cyanide [extracellular space] <-> Hydrogen cyanide [periplasm]. Cyanide transport via diffusion (extracellular to periplasm), encoded by k141_101_148 or k141_139_347 or k141_152_131 or k141_197_58 or k141_21_85.
- Cyanate [extracellular space] <-> Cyanate [periplasm]. Cyanate transport via diffusion (extracellular to periplasm), encoded by k141_101_148 or k141_139_347 or k141_152_131 or k141_197_58 or k141_21_85.
- D-Cysteine [extracellular space] <-> D-Cysteine [periplasm]. D-cysteine transport via diffusion (extracellular to periplasm), encoded by k141_101_148 or k141_139_347 or k141_152_131 or k141_197_58 or k141_21_85.
- L-Cysteine [extracellular space] <-> L-Cysteine [periplasm]. L-cysteine transport via diffusion (extracellular to periplasm), encoded by k141_101_148 or k141_139_347 or k141_152_131 or k141_197_58 or k141_21_85.
- Cytidine [extracellular space] <-> Cytidine [periplasm]. Cytidine transport via diffusion (extracellular to periplasm), encoded by k141_101_148 or k141_139_347 or k141_152_131 or k141_197_58 or k141_21_85.
- D-Alanine [extracellular space] <-> D-Alanine [periplasm]. D-Alanine transport via diffusion (extracellular to periplasm), encoded by k141_101_148 or k141_139_347 or k141_152_131 or k141_197_58 or k141_21_85.
- DAMP [extracellular space] <-> DAMP [periplasm]. DAMP transport via diffusion (extracellular to periplasm), encoded by k141_101_148 or k141_139_347 or k141_152_131 or k141_197_58 or k141_21_85.
- 1,5-Diaminopentane [extracellular space] <-> 1,5-Diaminopentane [periplasm]. 1,5-Diaminopentane transport via diffusion (extracellular to periplasm), encoded by k141_101_148 or k141_139_347 or k141_152_131 or k141_197_58 or k141_21_85.
- D Arabinose [extracellular space] <-> D Arabinose [periplasm]. D-arabinose transport via diffusion (extracellular to periplasm), encoded by k141_101_148 or k141_152_131 or k141_197_58 or k141_21_85.
- Decanoate (n-C10:0) [extracellular space] <-> Decanoate (n-C10:0) [periplasm]. Decanoate transport via diffusion (extracellular to periplasm), encoded by k141_101_148 or k141_139_347 or k141_152_131 or k141_197_58 or k141_21_85.
- DCMP [extracellular space] <-> DCMP [periplasm]. DCMP transport via diffusion (extracellular to periplasm), encoded by k141_101_148 or k141_139_347 or k141_152_131 or k141_197_58 or k141_21_85.
- 2-Dehydro-3-deoxy-D-gluconate [extracellular space] <-> 2-Dehydro-3-deoxy-D-gluconate [periplasm]. 2-dehydro-3-deoxy-D-gluconate transport via diffusion (extracellular to periplasm), encoded by k141_101_148 or k141_139_347 or k141_152_131 or k141_197_58 or k141_21_85.
- DGMP [extracellular space] <-> DGMP [periplasm]. DGMP transport via diffusion (extracellular to periplasm), encoded by k141_101_148 or k141_139_347 or k141_152_131 or k141_197_58 or k141_21_85.
- Deoxyguanosine [extracellular space] <-> Deoxyguanosine [periplasm]. Deoxyguanosine transport via diffusion (extracellular to periplasm), encoded by k141_101_148 or k141_139_347 or k141_152_131 or k141_197_58 or k141_21_85.
- Dihydroxyacetone [extracellular space] <-> Dihydroxyacetone [periplasm]. Dihydroxyacetone transport via diffusion (extracellular to periplasm), encoded by k141_101_148 or k141_139_347 or k141_152_131 or k141_197_58 or k141_21_85.
- DIMP C10H12N4O7P [extracellular space] <-> DIMP C10H12N4O7P [periplasm]. DIMP transport via diffusion (extracellular to periplasm), encoded by k141_101_148 or k141_139_347 or k141_152_131 or k141_197_58 or k141_21_85.
- Deoxyinosine [extracellular space] <-> Deoxyinosine [periplasm]. Deoxyinosine transport via diffusion (extracellular to periplasm), encoded by k141_101_148 or k141_139_347 or k141_152_131 or k141_197_58 or k141_21_85.
- Dimethyl sulfoxide [extracellular space] <-> Dimethyl sulfoxide [periplasm]. Dimethyl sulfoxide transport via diffusion (extracellular to periplasm), encoded by k141_101_148 or k141_139_347 or k141_152_131 or k141_197_58 or k141_21_85.
- Dimethyl sulfide [extracellular space] <-> Dimethyl sulfide [periplasm]. Dimethyl sulfide transport via diffusion (extracellular to periplasm), encoded by k141_101_148 or k141_139_347 or k141_152_131 or k141_197_58 or k141_21_85.
- Dopamine [extracellular space] <-> Dopamine [periplasm]. Dopamine transport via diffusion (extracellular to periplasm), encoded by k141_101_148 or k141_139_347 or k141_152_131 or k141_197_58 or k141_21_85.
- Doxorubicin [extracellular space] <-> Doxorubicin [periplasm]. Doxorubicin transport via diffusion (extracellular to periplasm), encoded by k141_101_148 or k141_152_131 or k141_197_58 or k141_21_85.
- Deoxyribose [extracellular space] <-> Deoxyribose [periplasm]. Deoxyribose transport via diffusion extracellular to periplasm, encoded by k141_101_148 or k141_152_131 or k141_197_58 or k141_21_85.
- D-Serine [extracellular space] <-> D-Serine [periplasm]. D-serine transport via diffusion (extracellular to periplasm), encoded by k141_101_148 or k141_139_347 or k141_152_131 or k141_197_58 or k141_21_85.
- DTMP [extracellular space] <-> DTMP [periplasm]. DTMP transport via diffusion (extracellular to periplasm), encoded by k141_101_148 or k141_139_347 or k141_152_131 or k141_197_58 or k141_21_85.
- DUMP [extracellular space] <-> DUMP [periplasm]. DUMP transport via diffusion (extracellular to periplasm), encoded by k141_101_148 or k141_139_347 or k141_152_131 or k141_197_58 or k141_21_85.
- D-Xylonate [extracellular space] <-> D-Xylonate [periplasm]. D-xylonate transport via diffusion (extracellular), encoded by k141_101_148 or k141_152_131 or k141_21_85.
- D-Lactate [extracellular space] <-> D-Lactate [periplasm]. D-lactate transport via diffusion (extracellular to periplasm), encoded by k141_101_148 or k141_139_347 or k141_152_131 or k141_197_58 or k141_21_85.
- Ethanolamine [extracellular space] <-> Ethanolamine [periplasm]. Ethanolamine transport via diffusion (extracellular), encoded by k141_101_148 or k141_139_347 or k141_152_131 or k141_197_58 or k141_21_85.
- Ethanesulfonate [extracellular space] <-> Ethanesulfonate [periplasm]. Ethanesulfonate transport via diffusion (extracellular to periplasm), encoded by k141_101_148 or k141_139_347 or k141_152_131 or k141_197_58 or k141_21_85.
- Ethanol [extracellular space] <-> Ethanol [periplasm]. Ethanol transport via diffusion (extracellular to periplasm), encoded by k141_101_148 or k141_139_347 or k141_152_131 or k141_197_58 or k141_21_85.
- D-Fructose 6-phosphate [extracellular space] <-> D-Fructose 6-phosphate [periplasm]. Fructose 6-phosphate transport via diffusion (extracellular to periplasm), encoded by k141_101_148 or k141_139_347 or k141_152_131 or k141_197_58 or k141_21_85.
- Formaldehyde [extracellular space] <-> Formaldehyde [periplasm]. Formaldehyde transport via diffusion (extracellular to periplasm), encoded by k141_101_148 or k141_139_347 or k141_152_131 or k141_197_58 or k141_21_85.
- Fe2+ [extracellular space] <-> Fe2+ [periplasm]. Iron (II) transport via diffusion (extracellular to periplasm), encoded by k141_101_148 or k141_139_347 or k141_152_131 or k141_197_58 or k141_21_85 or k141_62_148.
- Iron (Fe3+) [extracellular space] <-> Iron (Fe3+) [periplasm]. Iron (III) transport via diffusion (extracellular to periplasm), encoded by k141_101_148 or k141_139_347 or k141_152_131 or k141_197_58 or k141_21_85.
- Formamide [extracellular space] <-> Formamide [periplasm]. Formamide transport via diffusion extracellular to periplasm, encoded by k141_101_148 or k141_152_131 or k141_197_58 or k141_21_85.
- Formate [extracellular space] <-> Formate [periplasm]. Formate transport via diffusion (extracellular to periplasm), encoded by k141_101_148 or k141_139_347 or k141_152_131 or k141_197_58 or k141_21_85.
- D-Fructuronate [extracellular space] <-> D-Fructuronate [periplasm]. D-fructuronate transport via diffusion (extracellular), encoded by k141_101_148 or k141_139_347 or k141_152_131 or k141_197_58 or k141_21_85.
- D-Fructose [extracellular space] <-> D-Fructose [periplasm]. D-fructose transport via diffusion (extracellular to periplasm), encoded by k141_101_148 or k141_139_347 or k141_152_131 or k141_197_58 or k141_21_85.
- L-Fucose [extracellular space] <-> L-Fucose [periplasm]. L-fucose transport via diffusion (extracellular to periplasm), encoded by k141_101_148 or k141_139_347 or k141_152_131 or k141_197_58 or k141_21_85.
- Fumarate [extracellular space] <-> Fumarate [periplasm]. Fumarate transport via diffusion (extracellular to periplasm), encoded by k141_101_148 or k141_139_347 or k141_152_131 or k141_197_58 or k141_21_85.
- Fusidic acid [extracellular space] <-> Fusidic acid [periplasm]. Fusidic acid transport via diffusion (extracellular to periplasm), encoded by k141_101_148 or k141_152_131 or k141_197_58 or k141_21_85.
- D-Glucose 1-phosphate [extracellular space] <-> D-Glucose 1-phosphate [periplasm]. D-glucose 1-phosphate transport via diffusion, encoded by k141_101_148 or k141_139_347 or k141_152_131 or k141_197_58 or k141_21_85.
- Sn-Glycero-3-phosphocholine [extracellular space] <-> Sn-Glycero-3-phosphocholine [periplasm]. Glycero-3-phosphocholine transport via diffusion (extracellular to periplasm), encoded by k141_101_148 or k141_139_347 or k141_152_131 or k141_197_58 or k141_21_85.
- Sn-Glycero-3-phosphoethanolamine [extracellular space] <-> Sn-Glycero-3-phosphoethanolamine [periplasm]. Glycero-3-phosphoethanolamine transport via diffusion (extracellular to periplasm), encoded by k141_101_148 or k141_139_347 or k141_152_131 or k141_197_58 or k141_21_85.
- Glycerophosphoglycerol [extracellular space] <-> Glycerophosphoglycerol [periplasm]. Glycerophoglycerol transport via diffusion (extracellular to periplasm), encoded by k141_101_148 or k141_139_347 or k141_152_131 or k141_197_58 or k141_21_85.
- Sn-Glycero-3-phospho-1-inositol [extracellular space] <-> Sn-Glycero-3-phospho-1-inositol [periplasm]. Glycero-3-phospho-1-inositol transport via diffusion (extracellular to periplasm), encoded by k141_101_148 or k141_139_347 or k141_152_131 or k141_197_58 or k141_21_85.
- Glycerophosphoserine [extracellular space] <-> Glycerophosphoserine [periplasm]. Glycerophosphserine transport via diffusion (extracellular to periplasm), encoded by k141_101_148 or k141_139_347 or k141_152_131 or k141_197_58 or k141_21_85.
- D-Glucose 6-phosphate [extracellular space] <-> D-Glucose 6-phosphate [periplasm]. Glucose 6-phosphate transport via diffusion (extracellular to periplasm), encoded by k141_101_148 or k141_139_347 or k141_152_131 or k141_197_58 or k141_21_85.
- Alpha-D-Galactose 1-phosphate [extracellular space] <-> Alpha-D-Galactose 1-phosphate [periplasm]. D-galactose 1-phosphate transport via diffusion (extracellular to periplasm), encoded by k141_101_148 or k141_139_347 or k141_152_131 or k141_197_58 or k141_21_85.
- D Galactosamine C6H13NO5 [extracellular space] <-> D Galactosamine C6H13NO5 [periplasm]. D Galactosamine transport transport via diffusion extracellular to periplasm, encoded by k141_101_148 or k141_152_131 or k141_197_58 or k141_21_85.
- Beta D-Galactose [extracellular space] <-> Beta D-Galactose [periplasm]. Beta D-galactose transport via diffusion (extracellular to periplasm), encoded by k141_101_148 or k141_139_347 or k141_152_131 or k141_197_58 or k141_21_85.
- L-Galactonate [extracellular space] <-> L-Galactonate [periplasm]. L-galactonate transport via diffusion (extracellular to periplasm), encoded by k141_101_148 or k141_139_347 or k141_152_131 or k141_197_58 or k141_21_85.
- D-Galactonate [extracellular space] <-> D-Galactonate [periplasm]. D-galactonate transport via diffusion (extracellular to periplasm), encoded by k141_101_148 or k141_139_347 or k141_152_131 or k141_197_58 or k141_21_85.
- D-Galactarate [extracellular space] <-> D-Galactarate [periplasm]. D-galactarte transport via diffusion (extracellular to periplasm), encoded by k141_101_148 or k141_139_347 or k141_152_131 or k141_197_58 or k141_21_85.
- Galactitol [extracellular space] <-> Galactitol [periplasm]. Galactitol transport via diffusion (extracellular to periplasm), encoded by k141_101_148 or k141_139_347 or k141_152_131 or k141_197_58 or k141_21_85.
- D-Galacturonate [extracellular space] <-> D-Galacturonate [periplasm]. D-galacturonate transport via diffusion (extracellular to periplasm), encoded by k141_101_148 or k141_139_347 or k141_152_131 or k141_197_58 or k141_21_85.
- D-Galactose [extracellular space] <-> D-Galactose [periplasm]. D-galactose transport via diffusion (extracellular to periplasm), encoded by k141_101_148 or k141_139_347 or k141_152_131 or k141_197_58 or k141_21_85.
- D-Glucosamine 6-phosphate [extracellular space] <-> D-Glucosamine 6-phosphate [periplasm]. D-glucosamine 6-phosphate transport via diffusion (extracellular to periplasm), encoded by k141_101_148 or k141_139_347 or k141_152_131 or k141_197_58 or k141_21_85.
- D-Glucosamine [extracellular space] <-> D-Glucosamine [periplasm]. D-glucosamine transport via diffusion (extracellular to periplasm), encoded by k141_101_148 or k141_139_347 or k141_152_131 or k141_197_58 or k141_21_85.
- Gamma-butyrobetaine [extracellular space] <-> Gamma-butyrobetaine [periplasm]. Gamma-butyrobetaine transport via diffusion (extracellular to periplasm), encoded by k141_101_148 or k141_152_131 or k141_197_58 or k141_21_85.
- GDP [extracellular space] <-> GDP [periplasm]. GDP transport via diffusion (extracellular to periplasm), encoded by k141_101_148 or k141_139_347 or k141_152_131 or k141_197_58 or k141_21_85.
- D-Gluconate [extracellular space] <-> D-Gluconate [periplasm]. D-gluconate transport via diffusion (extracellular to periplasm), encoded by k141_101_148 or k141_139_347 or k141_152_131 or k141_197_58 or k141_21_85.
- D-Glucarate [extracellular space] <-> D-Glucarate [periplasm]. D-glucarate transport via diffusion (extracellular to periplasm), encoded by k141_101_148 or k141_139_347 or k141_152_131 or k141_197_58 or k141_21_85.
- D-Glucuronate 1-phosphate [extracellular space] <-> D-Glucuronate 1-phosphate [periplasm]. D-glucuronate 1-phosphate transport via diffusion (extracellular to periplasm), encoded by k141_101_148 or k141_139_347 or k141_152_131 or k141_197_58 or k141_21_85.
- D-Glucuronate [extracellular space] <-> D-Glucuronate [periplasm]. D-glucuronat transport via diffusion (extracellular to periplasm), encoded by k141_101_148 or k141_139_347 or k141_152_131 or k141_197_58 or k141_21_85.
- D-Glucose [extracellular space] <-> D-Glucose [periplasm]. Glucose transport via diffusion (extracellular to periplasm), encoded by k141_101_148 or k141_152_131 or k141_197_58 or k141_21_85.
- L-Glutamine [extracellular space] <-> L-Glutamine [periplasm]. L-glutamine transport via diffusion (extracellular to periplasm), encoded by k141_101_148 or k141_139_347 or k141_152_131 or k141_197_58 or k141_21_85.
- L-Glutamate [extracellular space] <-> L-Glutamate [periplasm]. L-glutamate transport via diffusion (extracellular to periplasm), encoded by k141_101_148 or k141_139_347 or k141_152_131 or k141_197_58 or k141_21_85.